Transport, extracellular in Vibrio genomosp F6 str FF 238
Subsystem of EMBL GEMs Vibrio genomosp F6 str FF 238, a genome-scale metabolic model of Vibrio genomosp F6 str FF 238. It holds 39 reactions and 28 genes.
The model file names no subsystems; reactions are grouped by the subsystem or pathway that their identifiers have in BiGG, VMH, KEGG or MetaCyc, so a group may be only a fragment of its pathway.

- Acetaldehyde [extracellular space] <-> Acetaldehyde [cytosol]. Acetaldehyde reversible transport, spontaneous (no gene).
- Adenine [extracellular space] + H+ [extracellular space] -> Adenine [cytosol] + H+ [cytosol]. Adenine transport in via proton symport, encoded by WP_017052046.1.
- L-Alanine [extracellular space] + H+ [extracellular space] <-> L-Alanine [cytosol] + H+ [cytosol]. L alanine reversible transport via proton symport, encoded by WP_017051037.1 or WP_017053784.1.
- L-Alanine [extracellular space] + Sodium [extracellular space] -> L-Alanine [cytosol] + Sodium [cytosol]. Alanine-Sodium symporter, encoded by WP_017052718.1.
- L-Aspartate [extracellular space] + 3 H+ [extracellular space] -> L-Aspartate [cytosol] + 3 H+ [cytosol]. L-asparate transport via proton symport (3 H), encoded by WP_017052442.1 or WP_017053360.1.
- Choline [extracellular space] + H+ [extracellular space] <-> Choline [cytosol] + H+ [cytosol]. Choline transport via proton symport, encoded by WP_017054804.1.
- CO2 [extracellular space] <-> CO2 [cytosol]. CO2 transporter via diffusion, spontaneous (no gene).
- Deoxyadenosine [extracellular space] + H+ [extracellular space] -> Deoxyadenosine [cytosol] + H+ [cytosol]. Deoxyadenosine transport in via proton symport, encoded by WP_017054085.1.
- Deoxycytidine [extracellular space] + H+ [extracellular space] -> Deoxycytidine [cytosol] + H+ [cytosol]. Deoxycytidine transport in via proton symport, encoded by WP_017054085.1.
- H+ [extracellular space] + D-Lactate [extracellular space] <-> H+ [cytosol] + D-Lactate [cytosol]. D lactate transport via proton symport, encoded by WP_017052689.1 or WP_017054360.1.
- Deoxyuridine [extracellular space] + H+ [extracellular space] -> Deoxyuridine [cytosol] + H+ [cytosol]. Deoxyuridine transport in via proton symport, encoded by WP_017054085.1.
- Ethanolamine [extracellular space] <-> Ethanolamine [cytosol]. Ethanolamine transport via diffusion  extracellular, no gene assigned.
- Formate [extracellular space] <-> Formate [cytosol]. Formate transport via diffusion, encoded by WP_017054719.1.
- Fumarate [extracellular space] + 3 H+ [extracellular space] -> Fumarate [cytosol] + 3 H+ [cytosol]. Fumarate transport via proton symport (3 H), encoded by WP_017052442.1 or WP_017053360.1 or WP_017054672.1.
- D-Glucose [extracellular space] + H+ [extracellular space] -> D-Glucose [cytosol] + H+ [cytosol]. D-glucose transport in via proton symport, encoded by WP_017052289.1.
- D-Glyceraldehyde [extracellular space] <-> D-Glyceraldehyde [cytosol]. Glyceraldehyde facilitated diffusion, encoded by WP_017051886.1.
- Glycolate [extracellular space] + H+ [extracellular space] <-> Glycolate [cytosol] + H+ [cytosol]. Glycolate transport via proton symport, reversible, encoded by WP_017052689.1.
- Glycerol [cytosol] <-> Glycerol [extracellular space]. Glycerol transport via channel, encoded by WP_017051886.1.
- Glycine [extracellular space] + H+ [extracellular space] <-> Glycine [cytosol] + H+ [cytosol]. Glycine reversible transport via proton symport, encoded by WP_017051037.1.
- Guanine [extracellular space] + H+ [extracellular space] -> Guanine [cytosol] + H+ [cytosol]. Guanine reversible transport via proton symport, encoded by WP_017052046.1.
- H2O [extracellular space] <-> H2O [cytosol]. H2O transport via diffusion, spontaneous (no gene).
- Hydrogen sulfide [extracellular space] <-> Hydrogen sulfide [cytosol]. H2St, spontaneous (no gene).
- H+ [extracellular space] + Potassium [extracellular space] -> H+ [cytosol] + Potassium [cytosol]. Potassium reversible transport  via proton symport, encoded by WP_017051906.1 or WP_017053264.1 or WP_029203544.1.
- H+ [extracellular space] + L-Lactate [extracellular space] <-> H+ [cytosol] + L-Lactate [cytosol]. L lactate reversible transport via proton symport, encoded by WP_017052689.1.
- 3 H+ [extracellular space] + L-Malate [extracellular space] -> 3 H+ [cytosol] + L-Malate [cytosol]. Malate transport via proton symport (3 H), encoded by WP_017052442.1 or WP_017053360.1.
- 2 Sodium [cytosol] + 3 H+ [extracellular space] -> 3 H+ [cytosol] + 2 Sodium [extracellular space]. Sodium proton antiporter (H:NA is 1.5), encoded by WP_017051300.1 or WP_029203475.1.
- Ammonium [extracellular space] <-> Ammonium [cytosol]. Ammonia reversible transport, encoded by WP_017054141.1 (can also be spontaneous).
- O2 [extracellular space] <-> O2 [cytosol]. O2 transport  diffusion, spontaneous (no gene).
- H+ [extracellular space] + Phosphate [extracellular space] <-> H+ [cytosol] + Phosphate [cytosol]. Phosphate reversible transport via symport, encoded by WP_017051110.1 or WP_017053391.1 or WP_017054266.1.
- H+ [extracellular space] + L-Proline [extracellular space] <-> H+ [cytosol] + L-Proline [cytosol]. L proline reversible transport via proton symport, encoded by WP_029203349.1.
- Sodium [extracellular space] + L-Proline [extracellular space] -> Sodium [cytosol] + L-Proline [cytosol]. Na+/Proline-L symporter, encoded by WP_029203349.1.
- Sodium [extracellular space] + L-Serine [extracellular space] -> Sodium [cytosol] + L-Serine [cytosol]. L-serine via sodium symport, encoded by WP_017052239.1.
- Spermidine [cytosol] + H+ [extracellular space] -> H+ [cytosol] + Spermidine [extracellular space]. Spermidine transport out via proton antiport, encoded by WP_017051786.1.
- 3 H+ [extracellular space] + Succinate [extracellular space] -> 3 H+ [cytosol] + Succinate [cytosol]. Succintate transport via proton symport (3 H), encoded by WP_017052442.1 or WP_017053360.1.
- H+ [extracellular space] + Succinate [extracellular space] <-> H+ [cytosol] + Succinate [cytosol]. Succinate transport via proton symport, encoded by WP_017053802.1.
- Sodium [extracellular space] + L-Threonine [extracellular space] -> Sodium [cytosol] + L-Threonine [cytosol]. L-threonine  via sodium symport, encoded by WP_017052239.1.
- Uracil [extracellular space] <-> Uracil [cytosol]. Uracil transport via facilated diffusion, encoded by WP_017054244.1.
- Urea [extracellular space] <-> Urea [cytosol]. Urea transport via facilitate diffusion, encoded by WP_017051886.1.
- H+ [extracellular space] + Uridine [extracellular space] -> H+ [cytosol] + Uridine [cytosol]. Uridine transport in via proton symport, encoded by WP_017054085.1.